One subsystem of Phenylobacterium-zucineum (paromita98/RECONSTRUCTION-OF-GENOME-SCALE-METABOLIC-MODEL), a genome-scale metabolic model of Phenylobacterium zucineum: 5 reactions and 1 gene.

1. 3-cis-Dodecenoyl-CoA delta3-cis-delta2-trans-isomerase, EC 5.3.3.8
   (3Z)-Dodecenoyl-CoA <-> H+ + (2E)-Dodecenoyl-CoA  (cytosol)
   Genes: NC_011144_1_3649514_3651364

2. cis,cis-3,6-Dodecadienoyl-CoA delta3-cis-delta2-trans-isomerase, EC 5.3.3.8
   cis,cis-3,6-Dodecadienoyl-CoA <-> trans,cis-Lauro-2,6-dienoyl-CoA  (cytosol)
   Genes: NC_011144_1_3649514_3651364

3. hexadecenoyl-coa cis-trans isomerization, EC 5.3.3.8
   Hexadecenoyl-CoA -> H+ + (2E)-Hexadecenoyl-CoA  (cytosol)
   Genes: NC_011144_1_3649514_3651364

4. Octadecenoyl-coa cis-trans isomerization, EC 5.3.3.8
   Octadecenoyl-CoA -> (2E)-Octadecenoyl-CoA  (cytosol)
   Genes: NC_011144_1_3649514_3651364

5. tetradecenoyl-coa cis-trans isomerization, EC 5.3.3.8
   Tetradecenoyl-CoA -> H+ + (2E)-Tetradecenoyl-CoA  (cytosol)
   Genes: NC_011144_1_3649514_3651364

Subsystem: oleate beta-oxidation (thioesterase-dependent, yeast)